One subsystem of GCA_010669225.1 (dienerlab/2026_strain_course), a genome-scale metabolic model of an organism or community that the file does not name: 4 reactions and 3 genes.

- Adenylosuccinate <-> AMP + Fumarate in the cytosol. N6-(1,2-dicarboxyethyl)AMP AMP-lyase (fumarate-forming) (EC 4.3.2.2), encoded by CP048627_1_58. KEGG R01083; MetaNetX MNXR95493.
- SAICAR <-> H+ + Fumarate + AICAR in the cytosol. 1-(5'-Phosphoribosyl)-5-amino-4-(N-succinocarboxamide)-imidazole AMP-lyase (EC 4.3.2.2), encoded by CP048627_1_58. MetaNetX MNXR95494.
- ATP + H2CO3 + AIR -> Phosphate + H+ + ADP + 5'-Phosphoribosyl-4-carboxy-5-aminoimidazole in the cytosol. NCAIR synthetase and NCAIR mutase, encoded by CP048627_1_162.
- ATP + L-Aspartate + 5'-Phosphoribosyl-4-carboxy-5-aminoimidazole -> Phosphate + H+ + ADP + SAICAR in the cytosol. 1-(5-Phosphoribosyl)-5-amino-4-carboxyimidazole:L-aspartate ligase (ADP-forming) (EC 6.3.2.6), encoded by CP048627_1_1296. MetaNetX MNXR103158.

Subsystem: IMPSYN-HIGH-HCO3